# Degradation of aromatic compounds - Helicobacter pylori XZ274
KEGG pathway hey01220
Organism: Helicobacter pylori XZ274 (Prokaryotes > Bacteria > Campylobacterota > Helicobacter)
Derived from the reference map by orthology, which does not show that the pathway is active here.
Class: Pathway map

[Reactions]
2-Hydroxymuconate <=> gamma-Oxalocrotonate (R03966, EC 5.3.2.6). Catalysed by 4-oxalocrotonate tautomerase: MWE_1079.
2-Hydroxy-5-methyl-cis,cis-muconate <=> 2-Oxo-5-methyl-cis-muconate (R05389, EC 5.3.2.6). Catalysed by 4-oxalocrotonate tautomerase: MWE_1079.
Phenol => 4-Hydroxybenzoate. 4-Hydroxybenzoate <=> Phenol + CO2 (R01238, EC 4.1.1.61). Catalysed by flavin prenyltransferase: MWE_1664.
